Transport in an organism or community that the file does not name (part 4 of 4)
Subsystem of model_updatedBiggDatabase (BioSystemsUM/bit-analysis), a genome-scale metabolic model of an organism or community that the file does not name. It holds 824 reactions and 62 genes.
The model file names no subsystems; reactions are grouped by the subsystem or pathway that their identifiers have in BiGG, VMH, KEGG or MetaCyc, so a group may be only a fragment of its pathway.

626. ttdca_e⇌
   ttdca e Tetradecanoate (n-C14:0) [extracellular space] → ttdca_e_Tetradecanoate (n-C14:0)_C14H27O2 [outside]

627. octa_e⇌
   octa e Octanoate (n-C8:0) [extracellular space] → octa_e_Octanoate (n-C8:0)_C8H15O2 [outside]

628. atp c+h2o c+butso3 p→adp c+butso3 c+h c+pi c
   butso3 p Butanesulfonate [periplasm] + atp c ATP C10H12N5O13P3 [cytosol] + h2o c H2O H2O [cytosol] → pi c Phosphate [cytosol] + adp c ADP C10H12N5O10P2 [cytosol] + h c H+ [cytosol] + butso3 c Butanesulfonate [cytosol]

629. pydxn p→pydxn c
   pydxn p Pyridoxine [periplasm] → pydxn c Pyridoxine [cytosol]

630. hxan p⇌hxan c
   hxan p Hypoxanthine [periplasm] ⇌ hxan c Hypoxanthine [cytosol]

631. malttr_e⇌
   malttr e Maltotriose C18H32O16 [extracellular space] → malttr_e_Maltotriose C18H32O16_C18H32O16 [outside]

632. ala L leu L e⇌
   ala L leu L e Ala Leu C9H18N2O3 [extracellular space] → ala_L_leu__L_e_Ala Leu C9H18N2O3_C9H18N2O3 [outside]

633. atp c+h2o c+sulfac p→adp c+h c+pi c+sulfac c
   sulfac p Sulfoacetate [periplasm] + atp c ATP C10H12N5O13P3 [cytosol] + h2o c H2O H2O [cytosol] → pi c Phosphate [cytosol] + adp c ADP C10H12N5O10P2 [cytosol] + sulfac c Sulfoacetate [cytosol] + h c H+ [cytosol]

634. fadh2 c←fadh2 h
   fadh2 h Flavin adenine dinucleotide reduced [chloroplast] → fadh2 c Flavin adenine dinucleotide reduced [cytosol]

635. h2o u⇌h2o h
   h2o u H2O H2O [thylakoid] ⇌ h2o h H2O H2O [chloroplast]

636. xan p⇌xan c
   xan p Xanthine [periplasm] ⇌ xan c Xanthine [cytosol]

637. co2 c⇌co2 h
   co2 c CO2 CO2 [cytosol] ⇌ co2 h CO2 CO2 [chloroplast]

638. hemeO c→hemeO m
   hemeO c Heme O C49H56FeN4O5 [cytosol] → hemeO m Heme O C49H56FeN4O5 [mitochondria]

639. dad 5 m→dad 5 c
   dad 5 m 5'-Deoxyadenosine [mitochondria] → dad 5 c 5'-Deoxyadenosine [cytosol]

640. atp c+h2o c+hexs e→adp c+h c+pi c+hexs c
   hexs e Hexanesulfonate C6H13O3S [extracellular space] + atp c ATP C10H12N5O13P3 [cytosol] + h2o c H2O H2O [cytosol] → pi c Phosphate [cytosol] + adp c ADP C10H12N5O10P2 [cytosol] + h c H+ [cytosol] + hexs c Hexanesulfonate C6H13O3S [cytosol]

641. cyan_e⇌
   cyan e Hydrogen cyanide [extracellular space] → cyan_e_Hydrogen cyanide_CHN [outside]

642. o2_e⇌
   o2 e O2 O2 [extracellular space] ⇌ o2_e_O2 O2_O2 [outside]

643. atp c+h2o c+gln L e→adp c+gln L c+h c+pi c, EC 3.6.3.21
   gln L e L-Glutamine [extracellular space] + atp c ATP C10H12N5O13P3 [cytosol] + h2o c H2O H2O [cytosol] → pi c Phosphate [cytosol] + adp c ADP C10H12N5O10P2 [cytosol] + h c H+ [cytosol] + gln L c L-Glutamine [cytosol]

644. 12ppd S e⇌12ppd S c
   12ppd S e (S)-Propane-1,2-diol [extracellular space] ⇌ 12ppd S c (S)-Propane-1,2-diol [cytosol]
   Genes: WP_004088277

645. 12ppd S p⇌12ppd S c
   12ppd S p (S)-Propane-1,2-diol [periplasm] ⇌ 12ppd S c (S)-Propane-1,2-diol [cytosol]

646. but_e⇌
   but e Butyrate (n-C4:0) [extracellular space] → but_e_Butyrate (n-C4:0)_C4H7O2 [outside]

647. amp_e⇌
   amp e AMP C10H12N5O7P [extracellular space] → amp_e_AMP C10H12N5O7P_C10H12N5O7P [outside]

648. pheme h→pheme c
   pheme h Protoheme C34H30FeN4O4 [chloroplast] → pheme c Protoheme C34H30FeN4O4 [cytosol]

649. atp c+h2o c+pheme c→adp c+h c+pi c+pheme p, EC 3.6.3.41
   pheme c Protoheme C34H30FeN4O4 [cytosol] + atp c ATP C10H12N5O13P3 [cytosol] + h2o c H2O H2O [cytosol] → pi c Phosphate [cytosol] + adp c ADP C10H12N5O10P2 [cytosol] + h c H+ [cytosol] + pheme p Protoheme C34H30FeN4O4 [periplasm]

650. pheme p→pheme e
   pheme p Protoheme C34H30FeN4O4 [periplasm] → pheme e Protoheme C34H30FeN4O4 [extracellular space]

651. pheme_e⇌
   pheme e Protoheme C34H30FeN4O4 [extracellular space] → pheme_e_Protoheme C34H30FeN4O4_C34H30FeN4O4 [outside]

652. 3c4mop c⇌3c4mop m
   3c4mop c 3-Carboxy-4-methyl-2-oxopentanoate [cytosol] ⇌ 3c4mop m 3-Carboxy-4-methyl-2-oxopentanoate [mitochondria]

653. atp c+h2o c+metsox S L p→adp c+h c+metsox S L c+pi c
   metsox S L p L-Methionine Sulfoxide [periplasm] + atp c ATP C10H12N5O13P3 [cytosol] + h2o c H2O H2O [cytosol] → pi c Phosphate [cytosol] + adp c ADP C10H12N5O10P2 [cytosol] + h c H+ [cytosol] + metsox S L c L-Methionine Sulfoxide [cytosol]

654. ctp c→ctp m
   ctp c CTP C9H12N3O14P3 [cytosol] → ctp m CTP C9H12N3O14P3 [mitochondria]

655. atp c+h2o c+eca4colipa p→adp c+h c+pi c+eca4colipa e
   atp c ATP C10H12N5O13P3 [cytosol] + h2o c H2O H2O [cytosol] + eca4colipa p (enterobacterial common antigen)x4 core oligosaccharide lipid A [periplasm] → pi c Phosphate [cytosol] + adp c ADP C10H12N5O10P2 [cytosol] + h c H+ [cytosol] + eca4colipa e (enterobacterial common antigen)x4 core oligosaccharide lipid A [extracellular space]

656. eca4colipa_e⇌
   eca4colipa e (enterobacterial common antigen)x4 core oligosaccharide lipid A [extracellular space] → eca4colipa_e_(enterobacterial common antigen)x4 core oligosaccharide lipid A_C272H447N14O160P4 [outside]

657. no2 c⇌no2 h
   no2 c Nitrite [cytosol] ⇌ no2 h Nitrite [chloroplast]

658. airs p⇌airs c
   airs p Aminoimidazole-riboside [periplasm] ⇌ airs c Aminoimidazole-riboside [cytosol]

659. gthox_e⇌
   gthox e Oxidized glutathione [extracellular space] → gthox_e_Oxidized glutathione_C20H30N6O12S2 [outside] Closed in the default model.

660. atp c+h2o c+val L p→adp c+h c+pi c+val L c
   val L p L-Valine [periplasm] + atp c ATP C10H12N5O13P3 [cytosol] + h2o c H2O H2O [cytosol] → pi c Phosphate [cytosol] + adp c ADP C10H12N5O10P2 [cytosol] + h c H+ [cytosol] + val L c L-Valine [cytosol]

661. dgmp_e⇌
   dgmp e DGMP C10H12N5O7P [extracellular space] → dgmp_e_DGMP C10H12N5O7P_C10H12N5O7P [outside]

662. atp c+h2o c+istnt e→adp c+h c+pi c+istnt c
   atp c ATP C10H12N5O13P3 [cytosol] + h2o c H2O H2O [cytosol] + istnt e Isethionate C2H5O4S [extracellular space] → pi c Phosphate [cytosol] + adp c ADP C10H12N5O10P2 [cytosol] + h c H+ [cytosol] + istnt c Isethionate C2H5O4S [cytosol]

663. ala L Thr L e⇌
   ala L Thr L e Ala L Thr L C7H14N2O4 [extracellular space] → ala_L_Thr__L_e_Ala L Thr L C7H14N2O4_C7H14N2O4 [outside]

664. 23camp_e⇌
   23camp e 2',3'-Cyclic AMP [extracellular space] → 23camp_e_2',3'-Cyclic AMP_C10H11N5O6P [outside]

665. atp c+h2o c+eths e→adp c+h c+pi c+eths c
   eths e Ethanesulfonate C2H5O3S [extracellular space] + atp c ATP C10H12N5O13P3 [cytosol] + h2o c H2O H2O [cytosol] → pi c Phosphate [cytosol] + adp c ADP C10H12N5O10P2 [cytosol] + h c H+ [cytosol] + eths c Ethanesulfonate C2H5O3S [cytosol]

666. atp c+h2o c+pa181 c→adp c+h c+pi c+pa181 p
   pa181 c 1,2-dioctadec-11-enoyl-sn-glycerol 3-phosphate [cytosol] + atp c ATP C10H12N5O13P3 [cytosol] + h2o c H2O H2O [cytosol] → pi c Phosphate [cytosol] + adp c ADP C10H12N5O10P2 [cytosol] + h c H+ [cytosol] + pa181 p 1,2-dioctadec-11-enoyl-sn-glycerol 3-phosphate [periplasm]
   Genes: WP_004090317 or WP_004089264

667. glyald p⇌glyald c
   glyald p D-Glyceraldehyde [periplasm] ⇌ glyald c D-Glyceraldehyde [cytosol]
   Genes: WP_004088277

668. udcpp p→udcpp c
   udcpp p Undecaprenyl phosphate [periplasm] → udcpp c Undecaprenyl phosphate [cytosol]

669. tag1619Z1619Z160 h→tag1619Z1619Z160 c
   tag1619Z1619Z160 h Triacylglycerol (16:1(9Z)/16:1(9Z)/16:0) [chloroplast] → tag1619Z1619Z160 c Triacylglycerol (16:1(9Z)/16:1(9Z)/16:0) [cytosol]

670. 12dgr181 p→12dgr181 c
   12dgr181 p 1,2-Diacyl-sn-glycerol (dioctadec-11-enoyl, n-C18:1) [periplasm] → 12dgr181 c 1,2-Diacyl-sn-glycerol (dioctadec-11-enoyl, n-C18:1) [cytosol]

671. 3hcinnm_e⇌
   3hcinnm e 3-hydroxycinnamic acid [extracellular space] → 3hcinnm_e_3-hydroxycinnamic acid_C9H7O3 [outside]

672. anhgm_e⇌
   anhgm e N-Acetyl-D-glucosamine(anhydrous)N-Acetylmuramic acid [extracellular space] → anhgm_e_N-Acetyl-D-glucosamine(anhydrous)N-Acetylmuramic acid_C19H29N2O12 [outside]

673. 4ahmmp c⇌4ahmmp h
   4ahmmp c 4-Amino-5-hydroxymethyl-2-methylpyrimidine [cytosol] ⇌ 4ahmmp h 4-Amino-5-hydroxymethyl-2-methylpyrimidine [chloroplast]

674. hg2_e⇌
   hg2 e Mercury charged 2 Hg [extracellular space] → hg2_e_Mercury charged 2 Hg_Hg [outside]

675. minohp_e⇌
   minohp e Myo-Inositol hexakisphosphate [extracellular space] → minohp_e_Myo-Inositol hexakisphosphate_C6H6O24P6 [outside]

676. atp c+h2o c+pa160 c→adp c+h c+pi c+pa160 p
   atp c ATP C10H12N5O13P3 [cytosol] + h2o c H2O H2O [cytosol] + pa160 c 1,2-dihexadecanoyl-sn-glycerol 3-phosphate [cytosol] → pi c Phosphate [cytosol] + adp c ADP C10H12N5O10P2 [cytosol] + h c H+ [cytosol] + pa160 p 1,2-dihexadecanoyl-sn-glycerol 3-phosphate [periplasm]
   Genes: WP_004090317 or WP_004089264

677. atp c+h2o c+gln L p→adp c+gln L c+h c+pi c, EC 3.6.3.21
   gln L p L-Glutamine [periplasm] + atp c ATP C10H12N5O13P3 [cytosol] + h2o c H2O H2O [cytosol] → pi c Phosphate [cytosol] + adp c ADP C10H12N5O10P2 [cytosol] + h c H+ [cytosol] + gln L c L-Glutamine [cytosol]

678. atp c+h2o c+taur e→adp c+h c+pi c+taur c, EC 3.6.3.36
   taur e Taurine C2H7NO3S [extracellular space] + atp c ATP C10H12N5O13P3 [cytosol] + h2o c H2O H2O [cytosol] → pi c Phosphate [cytosol] + adp c ADP C10H12N5O10P2 [cytosol] + h c H+ [cytosol] + taur c Taurine C2H7NO3S [cytosol]

679. hdcea h→hdcea c
   hdcea h Hexadecenoate (n-C16:1) [chloroplast] → hdcea c Hexadecenoate (n-C16:1) [cytosol]

680. h2o c⇌h2o x
   h2o c H2O H2O [cytosol] ⇌ h2o x H2O H2O [peroxisome/glyoxysome]

681. h2o c⇌h2o h
   h2o c H2O H2O [cytosol] ⇌ h2o h H2O H2O [chloroplast]

682. ocdcea h→ocdcea c
   ocdcea h Octadecenoate (n-C18:1) [chloroplast] → ocdcea c Octadecenoate (n-C18:1) [cytosol]

683. hacolipa_e⇌
   hacolipa e Hepta-acylated core oligosaccharide lipid A (E. coli) [extracellular space] → hacolipa_e_Hepta-acylated core oligosaccharide lipid A (E. coli)_C192H333N2O101P4 [outside]

684. tag1619Z160160 h→tag1619Z160160 c
   tag1619Z160160 h Triacylglycerol (16:1(9Z)/16:0/16:0) [chloroplast] → tag1619Z160160 c Triacylglycerol (16:1(9Z)/16:0/16:0) [cytosol]

685. crn m+hd691215crn c→crn c+hd691215crn m
   hd691215crn c (6Z,9Z,12Z,15Z)-hexadecatetrenoyl-l-carnitine [cytosol] + crn m L-Carnitine [mitochondria] → crn c L-Carnitine [cytosol] + hd691215crn m (6Z,9Z,12Z,15Z)-hexadecatetrenoyl-l-carnitine [mitochondria]

686. atp c+h2o c+o16a4colipa p→adp c+h c+pi c+o16a4colipa e
   atp c ATP C10H12N5O13P3 [cytosol] + h2o c H2O H2O [cytosol] + o16a4colipa p (O16 antigen)x4 core oligosaccharide lipid A [periplasm] → pi c Phosphate [cytosol] + adp c ADP C10H12N5O10P2 [cytosol] + h c H+ [cytosol] + o16a4colipa e (O16 antigen)x4 core oligosaccharide lipid A [extracellular space]

687. o16a4colipa_e⇌
   o16a4colipa e (O16 antigen)x4 core oligosaccharide lipid A [extracellular space] → o16a4colipa_e_(O16 antigen)x4 core oligosaccharide lipid A_C312H523N6O200P4 [outside]

688. atp c+h2o c+kdo2lipid4 c→adp c+h c+pi c+kdo2lipid4 p
   kdo2lipid4 c KDO(2)-lipid IV(A) [cytosol] + atp c ATP C10H12N5O13P3 [cytosol] + h2o c H2O H2O [cytosol] → pi c Phosphate [cytosol] + adp c ADP C10H12N5O10P2 [cytosol] + h c H+ [cytosol] + kdo2lipid4 p KDO(2)-lipid IV(A) [periplasm]
   Genes: WP_004090317 or WP_004089264

689. atp c+h2o c+kdo2lipid4 p→adp c+h c+pi c+kdo2lipid4 e
   atp c ATP C10H12N5O13P3 [cytosol] + h2o c H2O H2O [cytosol] + kdo2lipid4 p KDO(2)-lipid IV(A) [periplasm] → pi c Phosphate [cytosol] + adp c ADP C10H12N5O10P2 [cytosol] + h c H+ [cytosol] + kdo2lipid4 e KDO(2)-lipid IV(A) [extracellular space]

690. kdo2lipid4_e⇌
   kdo2lipid4 e KDO(2)-lipid IV(A) [extracellular space] → kdo2lipid4_e_KDO(2)-lipid IV(A)_C84H148N2O37P2 [outside]

691. f6p_e⇌
   f6p e D-Fructose 6-phosphate [extracellular space] → f6p_e_D-Fructose 6-phosphate_C6H11O9P [outside]

692. isetac_e⇌
   isetac e Isethionic acid [extracellular space] → isetac_e_Isethionic acid_C2H5O4S [outside]

693. atp c+h2o c+lipt e→adp c+h c+pi c+lipt c
   lipt e Lipoate C8H13O2S2 [extracellular space] + atp c ATP C10H12N5O13P3 [cytosol] + h2o c H2O H2O [cytosol] → pi c Phosphate [cytosol] + adp c ADP C10H12N5O10P2 [cytosol] + h c H+ [cytosol] + lipt c Lipoate C8H13O2S2 [cytosol]

694. atp c+h2o c+lipa cold c→adp c+h c+pi c+lipa cold p
   lipa cold c Cold adapted KDO(2)-lipid (A) [cytosol] + atp c ATP C10H12N5O13P3 [cytosol] + h2o c H2O H2O [cytosol] → pi c Phosphate [cytosol] + adp c ADP C10H12N5O10P2 [cytosol] + h c H+ [cytosol] + lipa cold p Cold adapted KDO(2)-lipid (A) [periplasm]
   Genes: WP_004090317 or WP_004089264

695. atp c+h2o c+lipa cold p→adp c+h c+pi c+lipa cold e
   lipa cold p Cold adapted KDO(2)-lipid (A) [periplasm] + atp c ATP C10H12N5O13P3 [cytosol] + h2o c H2O H2O [cytosol] → pi c Phosphate [cytosol] + adp c ADP C10H12N5O10P2 [cytosol] + h c H+ [cytosol] + lipa cold e Cold adapted KDO(2)-lipid (A) [extracellular space]

696. lipa cold e⇌
   lipa cold e Cold adapted KDO(2)-lipid (A) [extracellular space] → lipa_cold_e_Cold adapted KDO(2)-lipid (A)_C114H202N2O39P2 [outside]

697. glcur1p_e⇌
   glcur1p e D-Glucuronate 1-phosphate [extracellular space] → glcur1p_e_D-Glucuronate 1-phosphate_C6H8O10P [outside]

698. crn m+stcrn c→crn c+stcrn m
   stcrn c Stearoylcarnitine [cytosol] + crn m L-Carnitine [mitochondria] → crn c L-Carnitine [cytosol] + stcrn m Stearoylcarnitine [mitochondria]

699. co2 e⇌co2 c
   co2 e CO2 CO2 [extracellular space] ⇌ co2 c CO2 CO2 [cytosol]

700. atp c+h2o c+ectoine e→adp c+h c+pi c+ectoine c
   ectoine e Ectoine C6H12N2O2 [extracellular space] + atp c ATP C10H12N5O13P3 [cytosol] + h2o c H2O H2O [cytosol] → pi c Phosphate [cytosol] + adp c ADP C10H12N5O10P2 [cytosol] + ectoine c Ectoine C6H12N2O2 [cytosol] + h c H+ [cytosol]

701. gly asn L e⇌
   gly asn L e Gly asn L C6H11N3O4 [extracellular space] → gly_asn__L_e_Gly asn L C6H11N3O4_C6H11N3O4 [outside]

702. atp c+h2o c+pa141 c→adp c+h c+pi c+pa141 p
   pa141 c 1,2-ditetradec-7-enoyl-sn-glycerol 3-phosphate [cytosol] + atp c ATP C10H12N5O13P3 [cytosol] + h2o c H2O H2O [cytosol] → pi c Phosphate [cytosol] + adp c ADP C10H12N5O10P2 [cytosol] + h c H+ [cytosol] + pa141 p 1,2-ditetradec-7-enoyl-sn-glycerol 3-phosphate [periplasm]
   Genes: WP_004090317 or WP_004089264

703. damp_e⇌
   damp e DAMP C10H12N5O6P [extracellular space] → damp_e_DAMP C10H12N5O6P_C10H12N5O6P [outside]

704. 3mop c⇌3mop m
   3mop c (S)-3-Methyl-2-oxopentanoate [cytosol] ⇌ 3mop m (S)-3-Methyl-2-oxopentanoate [mitochondria]

705. atp c+h2o c+thm p→adp c+h c+pi c+thm c
   thm p Thiamin [periplasm] + atp c ATP C10H12N5O13P3 [cytosol] + h2o c H2O H2O [cytosol] → pi c Phosphate [cytosol] + adp c ADP C10H12N5O10P2 [cytosol] + h c H+ [cytosol] + thm c Thiamin [cytosol]

706. gmp_e⇌
   gmp e GMP C10H12N5O8P [extracellular space] → gmp_e_GMP C10H12N5O8P_C10H12N5O8P [outside]

707. for h→for c
   for h Formate [chloroplast] → for c Formate [cytosol]

708. co2 c⇌co2 x
   co2 c CO2 CO2 [cytosol] ⇌ co2 x CO2 CO2 [peroxisome/glyoxysome]

709. drib_e⇌
   drib e Deoxyribose C5H10O4 [extracellular space] → drib_e_Deoxyribose C5H10O4_C5H10O4 [outside]

710. atp c+h2o c+metox R e→adp c+h c+pi c+metox R c
   metox R e L methionine R oxide C5H11NO3S [extracellular space] + atp c ATP C10H12N5O13P3 [cytosol] + h2o c H2O H2O [cytosol] → pi c Phosphate [cytosol] + metox R c L methionine R oxide C5H11NO3S [cytosol] + adp c ADP C10H12N5O10P2 [cytosol] + h c H+ [cytosol]
   Genes: WP_011098262 and WP_004088203 and WP_004088205

711. arab D e⇌
   arab D e D Arabinose C5H10O5 [extracellular space] → arab__D_e_D Arabinose C5H10O5_C5H10O5 [outside]

712. coa c⇌coa h
   coa c Coenzyme A [cytosol] ⇌ coa h Coenzyme A [chloroplast]

713. air c⇌air h
   air c 5-amino-1-(5-phospho-D-ribosyl)imidazole [cytosol] ⇌ air h 5-amino-1-(5-phospho-D-ribosyl)imidazole [chloroplast]

714. o6a4colipa_e⇌
   o6a4colipa e O6 antigen x4 core oligosaccharide lipid A O225H390N2O120P2 [extracellular space] → o6a4colipa_e_ O6 antigen x4 core oligosaccharide lipid A O225H390N2O120P2_O225H390N2O120P2 [outside]

715. atp c+h2o c+mso3 e→adp c+h c+mso3 c+pi c
   mso3 e Methanesulfonate [extracellular space] + atp c ATP C10H12N5O13P3 [cytosol] + h2o c H2O H2O [cytosol] → pi c Phosphate [cytosol] + adp c ADP C10H12N5O10P2 [cytosol] + h c H+ [cytosol] + mso3 c Methanesulfonate [cytosol]

716. atp c+h2o c+lys L p→adp c+h c+lys L c+pi c, EC 3.6.3.21
   lys L p L-Lysine [periplasm] + atp c ATP C10H12N5O13P3 [cytosol] + h2o c H2O H2O [cytosol] → pi c Phosphate [cytosol] + adp c ADP C10H12N5O10P2 [cytosol] + h c H+ [cytosol] + lys L c L-Lysine [cytosol]

717. chol_e⇌
   chol e Choline C5H14NO [extracellular space] → chol_e_Choline C5H14NO_C5H14NO [outside] Closed in the default model.

718. glyclt p+na1 p→glyclt c+na1 c
   glyclt p Glycolate C2H3O3 [periplasm] + na1 p Sodium [periplasm] → na1 c Sodium [cytosol] + glyclt c Glycolate C2H3O3 [cytosol]
   Genes: WP_004088287

719. atp c+h2o c+crn e→adp c+crn c+h c+pi c
   crn e L-Carnitine [extracellular space] + atp c ATP C10H12N5O13P3 [cytosol] + h2o c H2O H2O [cytosol] → pi c Phosphate [cytosol] + adp c ADP C10H12N5O10P2 [cytosol] + h c H+ [cytosol] + crn c L-Carnitine [cytosol]

720. nh4 p⇌nh4 c
   nh4 p Ammonium [periplasm] ⇌ nh4 c Ammonium [cytosol]
   Genes: WP_004572829

721. nh4 c⇌nh4 e
   nh4 c Ammonium [cytosol] ⇌ nh4 e Ammonium [extracellular space]

722. nh4 e⇌nh4 c
   nh4 e Ammonium [extracellular space] ⇌ nh4 c Ammonium [cytosol]
   Genes: WP_004572829

723. atp c+h2o c+malttr p→adp c+h c+malttr c+pi c
   malttr p Maltotriose C18H32O16 [periplasm] + atp c ATP C10H12N5O13P3 [cytosol] + h2o c H2O H2O [cytosol] → pi c Phosphate [cytosol] + adp c ADP C10H12N5O10P2 [cytosol] + h c H+ [cytosol] + malttr c Maltotriose C18H32O16 [cytosol]

724. ala L asp L e⇌
   ala L asp L e Ala L asp L C7H11N2O5 [extracellular space] → ala_L_asp__L_e_Ala L asp L C7H11N2O5_C7H11N2O5 [outside]

725. tag1819Z1601619Z h→tag1819Z1601619Z c
   tag1819Z1601619Z h Triacylglycerol (18:1(9Z)/16:0/16:1(9Z)) [chloroplast] → tag1819Z1601619Z c Triacylglycerol (18:1(9Z)/16:0/16:1(9Z)) [cytosol]

726. g6p_e⇌
   g6p e D-Glucose 6-phosphate [extracellular space] → g6p_e_D-Glucose 6-phosphate_C6H11O9P [outside]

727. atp c+h2o c+glu L p→adp c+glu L c+h c+pi c, EC 3.6.3.21
   glu L p L-Glutamate [periplasm] + atp c ATP C10H12N5O13P3 [cytosol] + h2o c H2O H2O [cytosol] → pi c Phosphate [cytosol] + adp c ADP C10H12N5O10P2 [cytosol] + h c H+ [cytosol] + glu L c L-Glutamate [cytosol]

728. co2_e⇌
   co2 e CO2 CO2 [extracellular space] ⇌ co2_e_CO2 CO2_CO2 [outside]

729. cmp_e⇌
   cmp e CMP C9H12N3O8P [extracellular space] → cmp_e_CMP C9H12N3O8P_C9H12N3O8P [outside]

730. atp c+h2o c+26dap M p→26dap M c+adp c+h c+pi c
   26dap M p Meso-2,6-Diaminoheptanedioate [periplasm] + atp c ATP C10H12N5O13P3 [cytosol] + h2o c H2O H2O [cytosol] → pi c Phosphate [cytosol] + adp c ADP C10H12N5O10P2 [cytosol] + h c H+ [cytosol] + 26dap M c Meso-2,6-Diaminoheptanedioate [cytosol]

731. btn m→btn c
   btn m Biotin [mitochondria] → btn c Biotin [cytosol]

732. btn c→btn h
   btn c Biotin [cytosol] → btn h Biotin [chloroplast]

733. thrp_e⇌
   thrp e L-Threonine O-3-phosphate [extracellular space] → thrp_e_L-Threonine O-3-phosphate_C4H8NO6P [outside]

734. rnam_e⇌
   rnam e N Ribosylnicotinamide C11H15N2O5 [extracellular space] → rnam_e_N Ribosylnicotinamide C11H15N2O5_C11H15N2O5 [outside]

735. achms m→achms c
   achms m O Acetyl L homoserine C6H11NO4 [mitochondria] → achms c O Acetyl L homoserine C6H11NO4 [cytosol]

736. pydx p→pydx c
   pydx p Pyridoxal [periplasm] → pydx c Pyridoxal [cytosol]

737. 23cump_e⇌
   23cump e 2',3'-Cyclic UMP [extracellular space] → 23cump_e_2',3'-Cyclic UMP_C9H10N2O8P [outside]

738. gtp c→gtp h
   gtp c GTP C10H12N5O14P3 [cytosol] → gtp h GTP C10H12N5O14P3 [chloroplast]

739. atp c+h2o c+pe160 c→adp c+h c+pi c+pe160 p
   pe160 c Phosphatidylethanolamine (dihexadecanoyl, n-C16:0) [cytosol] + atp c ATP C10H12N5O13P3 [cytosol] + h2o c H2O H2O [cytosol] → pi c Phosphate [cytosol] + adp c ADP C10H12N5O10P2 [cytosol] + h c H+ [cytosol] + pe160 p Phosphatidylethanolamine (dihexadecanoyl, n-C16:0) [periplasm]
   Genes: WP_004090317 or WP_004089264

740. atp c+h2o c+metox e→adp c+h c+pi c+metox c
   metox e L Methionine S oxide C5H11NO3S [extracellular space] + atp c ATP C10H12N5O13P3 [cytosol] + h2o c H2O H2O [cytosol] → pi c Phosphate [cytosol] + metox c L Methionine S oxide C5H11NO3S [cytosol] + adp c ADP C10H12N5O10P2 [cytosol] + h c H+ [cytosol]
   Genes: WP_011098262 and WP_004088203 and WP_004088205

741. 1eicos58111417eg3p c→1eicos58111417eg3p h
   1eicos58111417eg3p c 1-(5Z,8Z,11Z,14Z,17Z)-Eicosapentaenoyl-sn-glycerol-3-phosphate [cytosol] → 1eicos58111417eg3p h 1-(5Z,8Z,11Z,14Z,17Z)-Eicosapentaenoyl-sn-glycerol-3-phosphate [chloroplast]

742. atp c+h2o c+arg L e→adp c+arg L c+h c+pi c, EC 3.6.3.21
   arg L e L-Arginine [extracellular space] + atp c ATP C10H12N5O13P3 [cytosol] + h2o c H2O H2O [cytosol] → pi c Phosphate [cytosol] + adp c ADP C10H12N5O10P2 [cytosol] + h c H+ [cytosol] + arg L c L-Arginine [cytosol]

743. ala L glu L e⇌
   ala L glu L e Ala L glu L C8H13N2O5 [extracellular space] → ala_L_glu__L_e_Ala L glu L C8H13N2O5_C8H13N2O5 [outside]

744. npdp m⇌npdp h
   npdp m All-trans-Nonaprenyl diphosphate [mitochondria] ⇌ npdp h All-trans-Nonaprenyl diphosphate [chloroplast]

745. buts_e⇌
   buts e Butanesulfonate C4H9O3S [extracellular space] → buts_e_Butanesulfonate C4H9O3S_C4H9O3S [outside]

746. atp c+h2o c+met D e→adp c+h c+met D c+pi c
   met D e D-Methionine [extracellular space] + atp c ATP C10H12N5O13P3 [cytosol] + h2o c H2O H2O [cytosol] → pi c Phosphate [cytosol] + adp c ADP C10H12N5O10P2 [cytosol] + h c H+ [cytosol] + met D c D-Methionine [cytosol]
   Genes: WP_011098262 and WP_004088203 and WP_004088205

747. pala_e⇌
   pala e Palatinose C12H22O11 [extracellular space] → pala_e_Palatinose C12H22O11_C12H22O11 [outside]

748. minohp_c⇌
   minohp c Myo-Inositol hexakisphosphate [cytosol] → minohp_c_Myo-Inositol hexakisphosphate_C6H6O24P6 [outside]

749. aspsa c←aspsa h
   aspsa h L-Aspartate 4-semialdehyde [chloroplast] → aspsa c L-Aspartate 4-semialdehyde [cytosol]

750. aspsa c→aspsa m
   aspsa c L-Aspartate 4-semialdehyde [cytosol] → aspsa m L-Aspartate 4-semialdehyde [mitochondria]

751. gam6p_e⇌
   gam6p e D-Glucosamine 6-phosphate [extracellular space] → gam6p_e_D-Glucosamine 6-phosphate_C6H13NO8P [outside]

752. udcpo4_e⇌
   udcpo4 e Undecaprenyl diphosphate galactose-rhamnose-mannose-abequose [extracellular space] → udcpo4_e_Undecaprenyl diphosphate galactose-rhamnose-mannose-abequose_C79H132O24P2 [outside]

753. man6p_e⇌
   man6p e D-Mannose 6-phosphate [extracellular space] → man6p_e_D-Mannose 6-phosphate_C6H11O9P [outside]

754. argp_e⇌
   argp e L Arginine phosphate C6H14N4O5P [extracellular space] → argp_e_L Arginine phosphate C6H14N4O5P_C6H14N4O5P [outside]

755. atp c+h2o c+ppi e→adp c+h c+pi c+ppi c
   ppi e Diphosphate [extracellular space] + atp c ATP C10H12N5O13P3 [cytosol] + h2o c H2O H2O [cytosol] → pi c Phosphate [cytosol] + adp c ADP C10H12N5O10P2 [cytosol] + h c H+ [cytosol] + ppi c Diphosphate [cytosol]

756. crn m+hptcrn c→crn c+hptcrn m
   hptcrn c Heptanoyl-l-carnitine [cytosol] + crn m L-Carnitine [mitochondria] → hptcrn m Heptanoyl-l-carnitine [mitochondria] + crn c L-Carnitine [cytosol]

757. tag1819Z160160 h→tag1819Z160160 c
   tag1819Z160160 h Triacylglycerol (18:1(9Z)/16:0/16:0) [chloroplast] → tag1819Z160160 c Triacylglycerol (18:1(9Z)/16:0/16:0) [cytosol]

758. gly met L e⇌
   gly met L e Gly Met C7H14N2O3S [extracellular space] → gly_met__L_e_Gly Met C7H14N2O3S_C7H14N2O3S [outside]

759. abt L e⇌abt L c
   abt L e L Arabinitol C5H12O5 [extracellular space] ⇌ abt L c L Arabinitol C5H12O5 [cytosol]

760. cgly_e⇌
   cgly e Cys Gly C5H10N2O3S [extracellular space] → cgly_e_Cys Gly C5H10N2O3S_C5H10N2O3S [outside]

761. ppal c⇌ppal p
   ppal c Propanal [cytosol] ⇌ ppal p Propanal [periplasm]

762. crn m+lnlncacrn c→crn c+lnlncacrn m
   lnlncacrn c Alpha-linolenyl carnitine [cytosol] + crn m L-Carnitine [mitochondria] → lnlncacrn m Alpha-linolenyl carnitine [mitochondria] + crn c L-Carnitine [cytosol]

763. atp c+h2o c+prolb e→adp c+h c+pi c+prolb c, EC 3.6.3.32
   atp c ATP C10H12N5O13P3 [cytosol] + h2o c H2O H2O [cytosol] + prolb e Proline betaine C7H13NO2 [extracellular space] → pi c Phosphate [cytosol] + adp c ADP C10H12N5O10P2 [cytosol] + prolb c Proline betaine C7H13NO2 [cytosol] + h c H+ [cytosol]

764. srb L e⇌srb L c
   srb L e L Sorbose C6H12O6 [extracellular space] ⇌ srb L c L Sorbose C6H12O6 [cytosol]

765. xmp_e⇌
   xmp e Xanthosine 5'-phosphate [extracellular space] → xmp_e_Xanthosine 5'-phosphate_C10H11N4O9P [outside]

766. gtp c+h2o c+fe2 e→fe2 c+gdp c+h c+pi c
   fe2 e Fe2+ mitochondria [extracellular space] + h2o c H2O H2O [cytosol] + gtp c GTP C10H12N5O14P3 [cytosol] → pi c Phosphate [cytosol] + gdp c GDP C10H12N5O11P2 [cytosol] + h c H+ [cytosol] + fe2 c Fe2+ mitochondria [cytosol]

767. paps h→paps c
   paps h 3'-Phosphoadenylyl sulfate [chloroplast] → paps c 3'-Phosphoadenylyl sulfate [cytosol]

768. dha p⇌dha c
   dha p Dihydroxyacetone [periplasm] ⇌ dha c Dihydroxyacetone [cytosol]

769. dha e⇌dha c
   dha e Dihydroxyacetone [extracellular space] ⇌ dha c Dihydroxyacetone [cytosol]

770. atp c+h2o c+mops e→adp c+h c+pi c+mops c
   mops e MOPS C7H14NO4S [extracellular space] + atp c ATP C10H12N5O13P3 [cytosol] + h2o c H2O H2O [cytosol] → pi c Phosphate [cytosol] + adp c ADP C10H12N5O10P2 [cytosol] + h c H+ [cytosol] + mops c MOPS C7H14NO4S [cytosol]

771. atp c+h2o c+pg120 c→adp c+h c+pi c+pg120 p
   pg120 c Phosphatidylglycerol (didodecanoyl, n-C12:0) [cytosol] + atp c ATP C10H12N5O13P3 [cytosol] + h2o c H2O H2O [cytosol] → pi c Phosphate [cytosol] + adp c ADP C10H12N5O10P2 [cytosol] + h c H+ [cytosol] + pg120 p Phosphatidylglycerol (didodecanoyl, n-C12:0) [periplasm]
   Genes: WP_004090317 or WP_004089264

772. fmn c→fmn h
   fmn c FMN C17H19N4O9P [cytosol] → fmn h FMN C17H19N4O9P [chloroplast]

773. atp c+h2o c+pgp181 c→adp c+h c+pi c+pgp181 p
   pgp181 c Phosphatidylglycerophosphate (dioctadec-11-enoyl, n-C18:1) [cytosol] + atp c ATP C10H12N5O13P3 [cytosol] + h2o c H2O H2O [cytosol] → pi c Phosphate [cytosol] + adp c ADP C10H12N5O10P2 [cytosol] + h c H+ [cytosol] + pgp181 p Phosphatidylglycerophosphate (dioctadec-11-enoyl, n-C18:1) [periplasm]
   Genes: WP_004090317 or WP_004089264

774. atp c+h2o c+pe120 c→adp c+h c+pi c+pe120 p
   pe120 c Phosphatidylethanolamine (didodecanoyl, n-C12:0) [cytosol] + atp c ATP C10H12N5O13P3 [cytosol] + h2o c H2O H2O [cytosol] → pi c Phosphate [cytosol] + pe120 p Phosphatidylethanolamine (didodecanoyl, n-C12:0) [periplasm] + adp c ADP C10H12N5O10P2 [cytosol] + h c H+ [cytosol]
   Genes: WP_004090317 or WP_004089264

775. so2_e⇌
   so2 e Sulfur dioxide [extracellular space] → so2_e_Sulfur dioxide_O2S [outside]

776. cynt_e⇌
   cynt e Cyanate [extracellular space] → cynt e Cyanate CNO [outside]

777. dhdascb u→dhdascb h
   dhdascb u Dehydroascorbate [thylakoid] → dhdascb h Dehydroascorbate [chloroplast]

778. metox R e⇌
   metox R e L methionine R oxide C5H11NO3S [extracellular space] → metox__R_e_L methionine R oxide C5H11NO3S_C5H11NO3S [outside]

779. chitob_e⇌
   chitob e Chitobiose C16H28N2O11 [extracellular space] → chitob_e_Chitobiose C16H28N2O11_C16H28N2O11 [outside] Closed in the default model.

780. pdx5p c→pdx5p h
   pdx5p c Pyridoxine 5'-phosphate [cytosol] → pdx5p h Pyridoxine 5'-phosphate [chloroplast]

781. atp c+h2o c+djenk e→adp c+h c+pi c+djenk c
   atp c ATP C10H12N5O13P3 [cytosol] + h2o c H2O H2O [cytosol] + djenk e Djenkolate C7H14N2O4S2 [extracellular space] → pi c Phosphate [cytosol] + adp c ADP C10H12N5O10P2 [cytosol] + h c H+ [cytosol] + djenk c Djenkolate C7H14N2O4S2 [cytosol]

782. pydam p→pydam c
   pydam p Pyridoxamine [periplasm] → pydam c Pyridoxamine [cytosol]

783. pur_e⇌
   pur e Puromycin C22H30N7O5 [extracellular space] → pur_e_Puromycin C22H30N7O5_C22H30N7O5 [outside]

784. mi3p D c→mi3p D m
   mi3p D c 1D-myo-Inositol 3-phosphate [cytosol] → mi3p D m 1D-myo-Inositol 3-phosphate [mitochondria]

785. atp c+h2o c+cys L e→adp c+cys L c+h c+pi c, EC 3.6.3.21
   cys L e L-Cysteine [extracellular space] + atp c ATP C10H12N5O13P3 [cytosol] + h2o c H2O H2O [cytosol] → pi c Phosphate [cytosol] + adp c ADP C10H12N5O10P2 [cytosol] + h c H+ [cytosol] + cys L c L-Cysteine [cytosol]

786. atp c+cys L c+h2o c→adp c+h c+pi c+cys L p, EC 3.6.3.21
   atp c ATP C10H12N5O13P3 [cytosol] + cys L c L-Cysteine [cytosol] + h2o c H2O H2O [cytosol] → pi c Phosphate [cytosol] + adp c ADP C10H12N5O10P2 [cytosol] + h c H+ [cytosol] + cys L p L-Cysteine [periplasm]
   Genes: WP_004090317 and WP_004089264

787. atp c+h2o c+cys L p→adp c+cys L c+h c+pi c, EC 3.6.3.21
   cys L p L-Cysteine [periplasm] + atp c ATP C10H12N5O13P3 [cytosol] + h2o c H2O H2O [cytosol] → pi c Phosphate [cytosol] + adp c ADP C10H12N5O10P2 [cytosol] + h c H+ [cytosol] + cys L c L-Cysteine [cytosol]

788. atp c+h2o c+arsenb e→adp c+h c+pi c+arsenb c
   atp c ATP C10H12N5O13P3 [cytosol] + h2o c H2O H2O [cytosol] + arsenb_e_ARSENOBETAINE C5H11AsO2 [extracellular space] → pi c Phosphate [cytosol] + adp c ADP C10H12N5O10P2 [cytosol] + arsenb_c_ARSENOBETAINE C5H11AsO2 [cytosol] + h c H+ [cytosol]

789. h2s h→h2s c
   h2s h Hydrogen sulfide [chloroplast] → h2s c Hydrogen sulfide [cytosol]

790. h2s c→h2s m
   h2s c Hydrogen sulfide [cytosol] → h2s m Hydrogen sulfide [mitochondria]

791. glycogen_e⇌
   glycogen e Glycogen C6H10O5 [extracellular space] → glycogen_e_Glycogen C6H10O5_C6H10O5 [outside]

792. hd912ea h⇌hd912ea c
   hd912ea h (9Z,12Z)-hexadecadienoate [chloroplast] ⇌ hd912ea c (9Z,12Z)-hexadecadienoate [cytosol]

793. quln c←quln m
   quln m Quinolinate [mitochondria] → quln c Quinolinate [cytosol]

794. o2 h⇌o2 u
   o2 h O2 O2 [chloroplast] ⇌ o2 u O2 O2 [thylakoid]

795. atp c+h2o c+feoxam p→adp c+feoxam c+h c+pi c
   feoxam p Generic ferrioxamine-Fe-III [periplasm] + atp c ATP C10H12N5O13P3 [cytosol] + h2o c H2O H2O [cytosol] → pi c Phosphate [cytosol] + adp c ADP C10H12N5O10P2 [cytosol] + h c H+ [cytosol] + feoxam c Generic ferrioxamine-Fe-III [cytosol]

796. atp c+h2o c+adocbl p→adocbl c+adp c+h c+pi c
   adocbl p Adenosylcobalamin [periplasm] + atp c ATP C10H12N5O13P3 [cytosol] + h2o c H2O H2O [cytosol] → pi c Phosphate [cytosol] + adp c ADP C10H12N5O10P2 [cytosol] + h c H+ [cytosol] + adocbl c Adenosylcobalamin [cytosol]

797. atp c+h2o c+fe3hox p→adp c+fe3hox c+h c+pi c
   fe3hox p Fe(III)hydroxamate [periplasm] + atp c ATP C10H12N5O13P3 [cytosol] + h2o c H2O H2O [cytosol] → pi c Phosphate [cytosol] + adp c ADP C10H12N5O10P2 [cytosol] + h c H+ [cytosol] + fe3hox c Fe(III)hydroxamate [cytosol]

798. atp c+h2o c+feenter p→adp c+feenter c+h c+pi c, EC 3.6.3.34
   feenter p Fe-enterobactin [periplasm] + atp c ATP C10H12N5O13P3 [cytosol] + h2o c H2O H2O [cytosol] → feenter c Fe-enterobactin [cytosol] + pi c Phosphate [cytosol] + adp c ADP C10H12N5O10P2 [cytosol] + h c H+ [cytosol]

799. atp c+h2o c+fe3dhbzs p→adp c+fe3dhbzs c+h c+pi c
   fe3dhbzs p Ferric 2,3-dihydroxybenzoylserine [periplasm] + atp c ATP C10H12N5O13P3 [cytosol] + h2o c H2O H2O [cytosol] → pi c Phosphate [cytosol] + adp c ADP C10H12N5O10P2 [cytosol] + h c H+ [cytosol] + fe3dhbzs c Ferric 2,3-dihydroxybenzoylserine [cytosol]

800. actn R e⇌
   actn R e R Acetoin C4H8O2 [extracellular space] → actn__R_e_ R Acetoin C4H8O2_C4H8O2 [outside]

801. atp c+h2o c+actn R e→adp c+h c+pi c+actn R c
   actn R e R Acetoin C4H8O2 [extracellular space] + atp c ATP C10H12N5O13P3 [cytosol] + h2o c H2O H2O [cytosol] → pi c Phosphate [cytosol] + adp c ADP C10H12N5O10P2 [cytosol] + actn R c R Acetoin C4H8O2 [cytosol] + h c H+ [cytosol]

802. atp c+h2o c+actn R c→adp c+h c+pi c+actn R e
   actn R c R Acetoin C4H8O2 [cytosol] + atp c ATP C10H12N5O13P3 [cytosol] + h2o c H2O H2O [cytosol] → pi c Phosphate [cytosol] + actn R e R Acetoin C4H8O2 [extracellular space] + adp c ADP C10H12N5O10P2 [cytosol] + h c H+ [cytosol]

803. atp c+h2o c+fe3dcit p→adp c+2.0cit c+fe3 c+h c+pi c
   fe3dcit p Fe(III)dicitrate [periplasm] + atp c ATP C10H12N5O13P3 [cytosol] + h2o c H2O H2O [cytosol] → pi c Phosphate [cytosol] + adp c ADP C10H12N5O10P2 [cytosol] + h c H+ [cytosol] + fe3 c Iron (Fe3+) [cytosol] + 2 cit c Citrate [cytosol]

804. LalaLglu p+h p→LalaLglu c+h c
   h p H+ [periplasm] + LalaLglu p L-alanine-L-glutamate [periplasm] → h c H+ [cytosol] + LalaLglu c L-alanine-L-glutamate [cytosol]
   Genes: WP_004572910

805. fe3hox e+h p→h c+fe3hox p
   h p H+ [periplasm] + fe3hox e Fe(III)hydroxamate [extracellular space] → h c H+ [cytosol] + fe3hox p Fe(III)hydroxamate [periplasm]

806. enter p+h p→h c+enter e
   h p H+ [periplasm] + enter p Enterochelin [periplasm] → h c H+ [cytosol] + enter e Enterochelin [extracellular space]
   Genes: WP_004090307

807. feenter e+h p→h c+feenter p
   feenter e Fe-enterobactin [extracellular space] + h p H+ [periplasm] → h c H+ [cytosol] + feenter p Fe-enterobactin [periplasm]

808. fe3dhbzs e+h p→h c+fe3dhbzs p
   h p H+ [periplasm] + fe3dhbzs e Ferric 2,3-dihydroxybenzoylserine [extracellular space] → h c H+ [cytosol] + fe3dhbzs p Ferric 2,3-dihydroxybenzoylserine [periplasm]

809. fe2 p+h p→fe2 c+h c
   fe2 p Fe2+ mitochondria [periplasm] + h p H+ [periplasm] → h c H+ [cytosol] + fe2 c Fe2+ mitochondria [cytosol]
   Genes: WP_012382445

810. ala B p+h p→ala B c+h c
   ala B p Beta-Alanine [periplasm] + h p H+ [periplasm] → ala B c Beta-Alanine [cytosol] + h c H+ [cytosol]
   Genes: WP_012382656

811. ala B c⇌ala B m
   ala B c Beta-Alanine [cytosol] ⇌ ala B m Beta-Alanine [mitochondria]

812. adocbl e+h p→h c+adocbl p
   h p H+ [periplasm] + adocbl e Adenosylcobalamin [extracellular space] → h c H+ [cytosol] + adocbl p Adenosylcobalamin [periplasm]

813. atp c+coa c+h p+octa p→amp c+h c+occoa c+ppi c
   h p H+ [periplasm] + atp c ATP C10H12N5O13P3 [cytosol] + coa c Coenzyme A [cytosol] + octa p Octanoate (n-C8:0) [periplasm] → amp c AMP C10H12N5O7P [cytosol] + h c H+ [cytosol] + occoa c Octanoyl-CoA (n-C8:0CoA) [cytosol] + ppi c Diphosphate [cytosol]
   Genes: WP_011097553 or WP_004088270

814. h p+novbcn p→h c+novbcn e
   h p H+ [periplasm] + novbcn p Novobiocin [periplasm] → h c H+ [cytosol] + novbcn e Novobiocin [extracellular space]
   Genes: WP_004090307 and WP_011098090 and WP_004091217 and WP_011097539 and WP_011097787 and WP_012382675 and WP_004090987

815. feoxam e+h p→h c+feoxam p
   feoxam e Generic ferrioxamine-Fe-III [extracellular space] + h p H+ [periplasm] → h c H+ [cytosol] + feoxam p Generic ferrioxamine-Fe-III [periplasm]

816. h p+ttrcyc p→h c+ttrcyc e
   h p H+ [periplasm] + ttrcyc p Tetracycline [periplasm] → h c H+ [cytosol] + ttrcyc e Tetracycline [extracellular space]
   Genes: WP_004090307 and WP_011098090 and WP_004091217 and WP_011097539 and WP_011097787 and WP_012382675 and WP_004090987

817. h p+lipoate p→h c+lipoate c
   lipoate p Lipoate [periplasm] + h p H+ [periplasm] → h c H+ [cytosol] + lipoate c Lipoate [cytosol]

818. fe3dcit e+h p→h c+fe3dcit p
   fe3dcit e Fe(III)dicitrate [extracellular space] + h p H+ [periplasm] → h c H+ [cytosol] + fe3dcit p Fe(III)dicitrate [periplasm]

819. glu L e+na1 e→glu L c+na1 c
   na1 e Sodium [extracellular space] + glu L e L-Glutamate [extracellular space] → na1 c Sodium [cytosol] + glu L c L-Glutamate [cytosol]
   Genes: WP_004088662 or WP_004572863 or WP_004087914

820. atp c+coa c+dca p+h p→amp c+dcacoa c+h c+ppi c
   dca p Decanoate (n-C10:0) [periplasm] + h p H+ [periplasm] + atp c ATP C10H12N5O13P3 [cytosol] + coa c Coenzyme A [cytosol] → amp c AMP C10H12N5O7P [cytosol] + h c H+ [cytosol] + ppi c Diphosphate [cytosol] + dcacoa c Decanoyl-CoA (n-C10:0CoA) [cytosol]
   Genes: WP_011097553 or WP_004088270

821. LalaDglu p+h p→LalaDglu c+h c
   LalaDglu p L-alanine-D-glutamate [periplasm] + h p H+ [periplasm] → h c H+ [cytosol] + LalaDglu c L-alanine-D-glutamate [cytosol]
   Genes: WP_004572910

822. btn p+h p→btn c+h c
   btn p Biotin [periplasm] + h p H+ [periplasm] → h c H+ [cytosol] + btn c Biotin [cytosol]

823. csn p+h p→csn c+h c
   csn p Cytosine [periplasm] + h p H+ [periplasm] → h c H+ [cytosol] + csn c Cytosine [cytosol]

824. doxrbcn p+h p→h c+doxrbcn e
   doxrbcn p Doxorubicin [periplasm] + h p H+ [periplasm] → h c H+ [cytosol] + doxrbcn e Doxorubicin [extracellular space]
   Genes: WP_004090307 and WP_011098090 and WP_004091217 and WP_011097539 and WP_011097787 and WP_012382675 and WP_004090987